One subsystem of AGORA2 Streptococcus mutans TCI 163, a genome-scale metabolic model of Streptococcus mutans TCI 163, version 2.01: 4 reactions and 3 genes.

1. Dimethylallyltranstransferase, EC 2.5.1.1
   Dimethylallyl diphosphate + Isopentenyl diphosphate → Geranyl diphosphate + Diphosphate  (cytosol)
   Genes: unknown gene and K7W_RS0102585 and unknown genes
   Rhea 22411; KEGG R01658; MetaNetX MNXR97512

2. Geranyltranstransferase, EC 2.5.1.10
   Geranyl diphosphate + Isopentenyl diphosphate → Farnesyl diphosphate + Diphosphate  (cytosol)
   Genes: unknown genes and K7W_RS0102585 and unknown gene) or K7W_RS0102585
   Rhea 19364; KEGG R02003; MetaNetX MNXR99634

3. Farnesyltranstransferase (Trans, Trans, Cis-Geranylgeranyl Diphosphate-Generating), EC 2.5.1.-
   Farnesyl diphosphate + Isopentenyl diphosphate → Diphosphate + trans,trans,cis-Geranylgeranyl diphosphate  (cytosol)
   Genes: K7W_RS0108000
   MetaNetX MNXR99666

4. Squalene epoxidase (nad[c])
   proton + Nicotinamide adenine dinucleotide - reduced + O2 + squalene → (S)-2,3-epoxysqualene + Water + Nicotinamide adenine dinucleotide  (cytosol)
   Genes: WP_019805511.1
   MetaNetX MNXR4898

Subsystem: Cholesterol metabolism